Glycerophospholipid metabolism in Escherichia coli B171 (part 1 of 2)
Subsystem of AGORA2 Escherichia coli B171, a genome-scale metabolic model of Escherichia coli B171, version 2.01. It holds 194 reactions and 65 genes.

1. CDPcholine:1-alkenyl-2-acylglycerol cholinephosphotransferase (AAGCPT)
   1-Alkenyl-2-acylglycerol + CDPcholine ⇌ Choline plasmalogen + CMP + H+  (cytosol)
   Genes: WP_001297350.1

2. Alkyl Acylglycerol Phosphoethanolamine Transferase (AGLPET)
   1-alkyl 2-acylglycerol + CDP-ethanolamine(1-) + H+ → 1-alkyl 2-acylglycerol 3-phosphoethanolamine + CMP + H2O  (cytosol)
   Genes: WP_000964125.1 or ECB171_RS20585

3. Acetyl-CoA:1-alkyl-sn-glycero-3-phosphate 2-O-acetyltransferase (AGPAT)
   1-alkyl-sn-glycerol 3-phosphate(1-) + Acetyl-CoA + H+ ⇌ 2-Acetyl-1-alkyl-sn-glycero-3-phosphate + CoA  (cytosol)
   Genes: ECB171_RS16015 or WP_000989414.1

4. 14-methyl-hexa-decanoyl-ACP[acyl-carrier-protein] transferase (AIHPDCOATA), EC 2.3.1.180
   14-methyl-hexa-decanoyl-ACP + CoA ⇌ acyl carrier protein + fa12coa,Anteiso-C17:0 CoA Anteisoheptadecanoyl-CoA  (cytosol)

5. 2-methylbutanoyl-CoA[acyl-carrier-protein] transferase (2MBCOATA), EC 2.3.1.180
   2-methylbutanoyl-CoA(4-) + acyl carrier protein ⇌ 2-methylbutanoyl-ACP,2-methylbutyryl-ACP + CoA  (cytosol)

6. 15-methyl-hexa-decanoyl-ACP[acyl-carrier-protein] transferase (IHPDCOATA), EC 2.3.1.180
   15-methyl-hexa-decanoyl-ACP + CoA ⇌ acyl carrier protein + fa11coa, Iso-C17:0 CoA Isoheptadecanoyl-CoA  (cytosol)

7. 3-methylbutanoyl-CoA[acyl-carrier-protein] transferase (IVCOATA), EC 2.3.1.180
   acyl carrier protein + Isovaleryl-CoA ⇌ 3-methylbutanoyl-ACP,isovaleryl-ACP + CoA  (cytosol)

8. isoheptadecanoyl-1-acylglycerol-3-phosphate O-acyltransferase (ACOAAGPATI17), EC 2.3.1.51
   1-isoheptadecanoyl-sn-glycerol 3-phosphate (15-methyl-hexadecanoyl, iso-C17) + fa11coa, Iso-C17:0 CoA Isoheptadecanoyl-CoA → CoA + 1,2-diisoheptadecanoyl-sn-glycerol 3-phosphate (15-methyl-hexadecanoyl, iso-C17)  (cytosol)
   Genes: ECB171_RS02960 or WP_000965712.1

9. isoheptadecanoyl-phosphatidate cytidylyltransferase (DASYNI17), EC 2.7.7.41
   CTP + H+ + 1,2-diisoheptadecanoyl-sn-glycerol 3-phosphate (15-methyl-hexadecanoyl, iso-C17) → CDP-1,2-diisoheptadecanoylglycerol (15-methyl-hexadecanoyl, iso-C17) + Diphosphate  (cytosol)
   Genes: ECB171_RS01645 or ECB171_RS14715 or WP_000922446.1

10. isoheptadecanoyl-CDPdiacylglycerolsn-glycerol-3-phosphate 3-phosphatidyltransferase (PGSAI17), EC 2.7.8.5
   CDP-1,2-diisoheptadecanoylglycerol (15-methyl-hexadecanoyl, iso-C17) + Glycerol 3-phosphate → CMP + H+ + Phosphatidylglycerophosphate (15-methyl-hexadecanoyl, iso-C17)  (cytosol)
   Genes: WP_001160186.1 or ECB171_RS24040 or ECB171_RS01640

11. isoheptadecanoyl-Phosphatidylglycerophosphate phosphohydrolase (PGPPI17), EC 3.1.3.27
   H2O + Phosphatidylglycerophosphate (15-methyl-hexadecanoyl, iso-C17) → Phosphatidylglycerol (15-methyl-hexadecanoyl, iso-C17) + phosphate  (cytosol)
   Genes: (ECB171_RS17675 or WP_000154044.1) or (WP_001256538.1 or ECB171_RS01120)

12. isoheptadecanoyl-cardiolipin synthase (CLPNSI17), EC 2.7.8.-
   2 Phosphatidylglycerol (15-methyl-hexadecanoyl, iso-C17) ⇌ cardiolipin (15-methyl-hexadecanoyl, iso-C17) + Glycerol  (cytosol)
   Genes: ECB171_RS14325 or ECB171_RS00870

13. myristoyl-cardiolipin synthase (CLPNS140), EC 2.7.8.-
   2 Phosphatidylglycerol (ditetradecanoyl, n-C14:0) ⇌ cardiolipin (tetratetradecanoyl, n-C14:0) + Glycerol  (cytosol)
   Genes: ECB171_RS14325 or ECB171_RS00870

14. palmitoyl-cardiolipin synthase (CLPNS160), EC 2.7.8.-
   2 Phosphatidylglycerol (dihexadecanoyl, n-C16:0) ⇌ cardiolipin (tetrahexadecanoyl, n-C16:0) + Glycerol  (cytosol)
   Genes: ECB171_RS00870 or ECB171_RS14325

15. stearoyl-cardiolipin synthase (CLPNS180), EC 2.7.8.-
   2 Phosphatidylglycerol (dioctadecanoyl, n-C18:0) ⇌ cardiolipin (tetraoctadecanoyl, n-C18:0) + Glycerol  (cytosol)
   Genes: ECB171_RS14325 or ECB171_RS00870

16. anteisopentadecanoyl-cardiolipin synthase (CLPNSAI15), EC 2.7.8.-
   2 Phosphatidylglycerol (12-methyl-tetradecanoyl, anteiso-C15) ⇌ cardiolipin (12-methyl-tetradecanoyl, anteiso-C15) + Glycerol  (cytosol)
   Genes: ECB171_RS00870 or ECB171_RS14325

17. anteisoheptadecanoyl-cardiolipin synthase (CLPNSAI17), EC 2.7.8.-
   2 Phosphatidylglycerol (14-methyl-hexadecanoyl, anteiso-C17) ⇌ cardiolipin (14-methyl-hexadecanoyl, anteiso-C17) + Glycerol  (cytosol)
   Genes: ECB171_RS00870 or ECB171_RS14325

18. isotetradecanoyl-cardiolipin synthase (CLPNSI14), EC 2.7.8.-
   2 Phosphatidylglycerol (12-methyltridecanoyl, iso-C14) ⇌ cardiolipin (12-methyl-tridecanoyl, iso-C14) + Glycerol  (cytosol)
   Genes: ECB171_RS00870 or ECB171_RS14325

19. isopentadecanoyl-cardiolipin synthase (CLPNSI15), EC 2.7.8.-
   2 Phosphatidylglycerol (13-methyltetradecanoyl, iso-C15) ⇌ cardiolipin (13-methyl-tetradecanoyl, iso-C15) + Glycerol  (cytosol)
   Genes: ECB171_RS14325 or ECB171_RS00870

20. isohexadecanoyl-cardiolipin synthase (CLPNSI16), EC 2.7.8.-
   2 Phosphatidylglycerol (14-methylpentadecanoyl, iso-C16) ⇌ cardiolipin (14-methyl-pentadecanoyl, iso-C16) + Glycerol  (cytosol)
   Genes: ECB171_RS00870 or ECB171_RS14325

21. Glycerol dehydrogenase (GLYCDx), EC 1.1.1.6
   Glycerol + NAD+ → glycerone + H+ + NADH  (cytosol)
   Genes: (WP_000374004.1 or ECB171_RS20875) or (WP_000374004.1 or ECB171_RS20875)

22. Glycerol Kinase (GLYK), EC 2.7.1.30
   ATP + Glycerol → ADP + Glycerol 3-phosphate + H+  (cytosol)
   Genes: ECB171_RS09760 or WP_000136788.1

23. glycerol-3-phosphate acyltransferase (C12:0) (G3PAT120), EC 2.3.1.15
   Dodecanoyl-ACP (n-C12:0ACP) + Glycerol 3-phosphate → 1-acyl-sn-glycerol 3-phosphate(2-) + acyl carrier protein  (cytosol)
   Genes: (WP_001272796.1 or ECB171_RS06150) or (unknown gene and ECB171_RS02760)

24. 1-tetradecanoyl-sn-glycerol 3-phosphate O-acyltransferase (n-C12:0) (AGPAT120), EC 2.3.1.51
   1-acyl-sn-glycerol 3-phosphate(2-) + Dodecanoyl-ACP (n-C12:0ACP) → acyl carrier protein + 1,2-didodecanoyl-sn-glycerol 3-phosphate  (cytosol)
   Genes: ECB171_RS02960 or WP_000965712.1

25. CDP-diacylglycerol synthetase (n-C12:0) (DASYN120), EC 2.7.7.41
   CTP + H+ + 1,2-didodecanoyl-sn-glycerol 3-phosphate → CDP-1,2-didodecanoylglycerol + Diphosphate  (cytosol)
   Genes: ECB171_RS01645 or ECB171_RS14715 or WP_000922446.1

26. CDP-Diacylglycerol pyrophostatase (n-C12:0) (CDAPPA120), EC 3.6.1.26
   CDP-1,2-didodecanoylglycerol + H2O → CMP + 2 H+ + 1,2-didodecanoyl-sn-glycerol 3-phosphate  (cytosol)
   Genes: ECB171_RS09805 or WP_000708998.1

27. Phosphatidylglycerol synthase (n-C12:0) (PGSA120), EC 2.7.8.5
   CDP-1,2-didodecanoylglycerol + Glycerol 3-phosphate → CMP + H+ + Phosphatidylglycerophosphate (didodecanoyl, n-C12:0)  (cytosol)
   Genes: ECB171_RS01640 or ECB171_RS24040 or WP_001160186.1

28. phosphatidylglycerol phosphate phosphatase (n-C14:0) (PGPP120), EC 3.1.3.27
   H2O + Phosphatidylglycerophosphate (didodecanoyl, n-C12:0) → Phosphatidylglycerol (didodecanoyl, n-C12:0) + phosphate  (cytosol)
   Genes: (WP_000154044.1 or ECB171_RS17675) or (ECB171_RS01120 or WP_001256538.1)

29. Phosphatidylserine syntase (n-C12:0) (PSSA120), EC 2.7.8.8
   CDP-1,2-didodecanoylglycerol + L-serine → CMP + H+ + phosphatidylserine (didodecanoyl, n-C12:0)  (cytosol)
   Genes: ECB171_RS20210

30. Phosphatidylserine decarboxylase (n-C12:0) (PSD120), EC 4.1.1.65
   H+ + phosphatidylserine (didodecanoyl, n-C12:0) → CO2 + phosphatidylethanolamine (didodecanoyl, n-C12:0)  (cytosol)
   Genes: ECB171_RS18420

31. Lysophospholipase L1 (2-acylglycerophosphotidate, n-C12:0) (LPLIPAL1A120), EC 3.1.1.5
   1-acyl-sn-glycerol 3-phosphate(2-) + H2O → laurate + Glycerol 3-phosphate + H+  (cytosol)
   Genes: WP_000487654.1 or ECB171_RS19785

32. glycerol-3-phosphate acyltransferase (C14:0) (G3PAT140), EC 2.3.1.15
   Glycerol 3-phosphate + Myristoyl-ACP (n-C14:0ACP) → 1-tetradecanoyl-sn-glycerol 3-phosphate + acyl carrier protein  (cytosol)
   Genes: (ECB171_RS06150 or WP_001272796.1) or (ECB171_RS02760 and unknown gene)

33. myristoyl-1-acylglycerol-3-phosphate O-acyltransferase (ACOAAGPAT140), EC 2.3.1.51
   1-tetradecanoyl-sn-glycerol 3-phosphate + Tetradecanoyl-CoA (n-C14:0CoA) → CoA + 1,2-ditetradecanoyl-sn-glycerol 3-phosphate  (cytosol)
   Genes: WP_000965712.1 or ECB171_RS02960

34. CDP-diacylglycerol synthetase (n-C14:0) (DASYN140), EC 2.7.7.41
   CTP + H+ + 1,2-ditetradecanoyl-sn-glycerol 3-phosphate → CDP-1,2-ditetradecanoylglycerol + Diphosphate  (cytosol)
   Genes: WP_000922446.1 or ECB171_RS14715 or ECB171_RS01645

35. CDP-Diacylglycerol pyrophostatase (n-C14:0) (CDAPPA140), EC 3.6.1.26
   CDP-1,2-ditetradecanoylglycerol + H2O → CMP + 2 H+ + 1,2-ditetradecanoyl-sn-glycerol 3-phosphate  (cytosol)
   Genes: ECB171_RS09805 or WP_000708998.1

36. Phosphatidylglycerol synthase (n-C14:0) (PGSA140), EC 2.7.8.5
   CDP-1,2-ditetradecanoylglycerol + Glycerol 3-phosphate → CMP + H+ + Phosphatidylglycerophosphate (ditetradecanoyl, n-C14:0)  (cytosol)
   Genes: ECB171_RS24040 or WP_001160186.1 or ECB171_RS01640

37. phosphatidylglycerol phosphate phosphatase (n-C14:0) (PGPP140), EC 3.1.3.27
   H2O + Phosphatidylglycerophosphate (ditetradecanoyl, n-C14:0) → Phosphatidylglycerol (ditetradecanoyl, n-C14:0) + phosphate  (cytosol)
   Genes: (ECB171_RS17675 or WP_000154044.1) or (WP_001256538.1 or ECB171_RS01120)

38. Phosphatidylserine syntase (n-C14:0) (PSSA140), EC 2.7.8.8
   CDP-1,2-ditetradecanoylglycerol + L-serine → CMP + H+ + phosphatidylserine (ditetradecanoyl, n-C14:0)  (cytosol)
   Genes: ECB171_RS20210

39. Phosphatidylserine decarboxylase (n-C14:0) (PSD140), EC 4.1.1.65
   H+ + phosphatidylserine (ditetradecanoyl, n-C14:0) → CO2 + phosphatidylethanolamine (ditetradecanoyl, n-C14:0)  (cytosol)
   Genes: ECB171_RS18420

40. 1-tetradecanoyl-sn-glycerol 3-phosphate O-acyltransferase (n-C14:0) (AGPAT140), EC 2.3.1.51
   1-tetradecanoyl-sn-glycerol 3-phosphate + Myristoyl-ACP (n-C14:0ACP) → acyl carrier protein + 1,2-ditetradecanoyl-sn-glycerol 3-phosphate  (cytosol)
   Genes: WP_000965712.1 or ECB171_RS02960

41. Lysophospholipase L1 (2-acylglycerophosphotidate, n-C14:0) (LPLIPAL1A140), EC 3.1.1.5
   1-tetradecanoyl-sn-glycerol 3-phosphate + H2O → Glycerol 3-phosphate + H+ + tetradecanoate (n-C14:0)  (cytosol)
   Genes: WP_000487654.1 or ECB171_RS19785

42. glycerol-3-phosphate acyltransferase (C14:1) (G3PAT141), EC 2.3.1.15
   Glycerol 3-phosphate + cis-tetradec-7-enoyl-[acyl-carrier protein] (n-C14:1) → 1-tetradec-7-enoyl-sn-glycerol 3-phosphate + acyl carrier protein  (cytosol)
   Genes: (ECB171_RS06150 or WP_001272796.1) or (ECB171_RS02760 and unknown gene)

43. 1-tetradec-7-enoyl-sn-glycerol 3-phosphate O-acyltransferase (n-C14:1) (AGPAT141), EC 2.3.1.51
   1-tetradec-7-enoyl-sn-glycerol 3-phosphate + cis-tetradec-7-enoyl-[acyl-carrier protein] (n-C14:1) → acyl carrier protein + 1,2-ditetradec-7-enoyl-sn-glycerol 3-phosphate  (cytosol)
   Genes: WP_000965712.1 or ECB171_RS02960

44. CDP-diacylglycerol synthetase (n-C14:1) (DASYN141), EC 2.7.7.41
   CTP + H+ + 1,2-ditetradec-7-enoyl-sn-glycerol 3-phosphate → CDP-1,2-ditetradec-7-enoylglycerol + Diphosphate  (cytosol)
   Genes: ECB171_RS14715 or ECB171_RS01645 or WP_000922446.1

45. CDP-Diacylglycerol pyrophostatase (n-C14:1) (CDAPPA141), EC 3.6.1.26
   CDP-1,2-ditetradec-7-enoylglycerol + H2O → CMP + 2 H+ + 1,2-ditetradec-7-enoyl-sn-glycerol 3-phosphate  (cytosol)
   Genes: WP_000708998.1 or ECB171_RS09805

46. Phosphatidylglycerol synthase (n-C14:1) (PGSA141), EC 2.7.8.5
   CDP-1,2-ditetradec-7-enoylglycerol + Glycerol 3-phosphate → CMP + H+ + Phosphatidylglycerophosphate (ditetradec-7-enoyl, n-C14:1)  (cytosol)
   Genes: WP_001160186.1 or ECB171_RS24040 or ECB171_RS01640

47. phosphatidylglycerol phosphate phosphatase (n-C14:1) (PGPP141), EC 3.1.3.27
   H2O + Phosphatidylglycerophosphate (ditetradec-7-enoyl, n-C14:1) → Phosphatidylglycerol (ditetradec-7-enoyl, n-C14:1) + phosphate  (cytosol)
   Genes: (ECB171_RS17675 or WP_000154044.1) or (ECB171_RS01120 or WP_001256538.1)

48. Phosphatidylserine syntase (n-C14:1) (PSSA141), EC 2.7.8.8
   CDP-1,2-ditetradec-7-enoylglycerol + L-serine → CMP + H+ + phosphatidylserine (ditetradec-7-enoyl, n-C14:1)  (cytosol)
   Genes: ECB171_RS20210

49. Phosphatidylserine decarboxylase (n-C14:1) (PSD141), EC 4.1.1.65
   H+ + phosphatidylserine (ditetradec-7-enoyl, n-C14:1) → CO2 + phosphatidylethanolamine (ditetradec-7-enoyl, n-C14:1)  (cytosol)
   Genes: ECB171_RS18420

50. Lysophospholipase L1 (2-acylglycerophosphotidate, n-C14:1) (LPLIPAL1A141), EC 3.1.1.5
   1-tetradec-7-enoyl-sn-glycerol 3-phosphate + H2O → Glycerol 3-phosphate + H+ + tetradecenoate (n-C14:1)  (cytosol)
   Genes: WP_000487654.1 or ECB171_RS19785

51. glycerol-3-phosphate acyltransferase (C16:0) (G3PAT160), EC 2.3.1.15
   Glycerol 3-phosphate + Palmitoyl-ACP (n-C16:0ACP) → 1-hexadecanoyl-sn-glycerol 3-phosphate + acyl carrier protein  (cytosol)
   Genes: (ECB171_RS06150 or WP_001272796.1) or (unknown gene and ECB171_RS02760)

52. palmitoyl-1-acylglycerol-3-phosphate O-acyltransferase (ACOAAGPAT160), EC 2.3.1.51
   1-hexadecanoyl-sn-glycerol 3-phosphate + Palmitoyl-CoA (n-C16:0CoA) → CoA + 1,2-dihexadecanoyl-sn-glycerol 3-phosphate  (cytosol)
   Genes: ECB171_RS02960 or WP_000965712.1

53. CDP-diacylglycerol synthetase (n-C16:0) (DASYN160), EC 2.7.7.41
   CTP + H+ + 1,2-dihexadecanoyl-sn-glycerol 3-phosphate → CDP-1,2-dihexadecanoylglycerol + Diphosphate  (cytosol)
   Genes: WP_000922446.1 or ECB171_RS14715 or ECB171_RS01645

54. CDP-Diacylglycerol pyrophostatase (n-C16:0) (CDAPPA160), EC 3.6.1.26
   CDP-1,2-dihexadecanoylglycerol + H2O → CMP + 2 H+ + 1,2-dihexadecanoyl-sn-glycerol 3-phosphate  (cytosol)
   Genes: WP_000708998.1 or ECB171_RS09805

55. Phosphatidylglycerol synthase (n-C16:0) (PGSA160), EC 2.7.8.5
   CDP-1,2-dihexadecanoylglycerol + Glycerol 3-phosphate → CMP + H+ + Phosphatidylglycerophosphate (dihexadecanoyl, n-C16:0)  (cytosol)
   Genes: WP_001160186.1 or ECB171_RS24040 or ECB171_RS01640

56. phosphatidylglycerol phosphate phosphatase (n-C16:0) (PGPP160), EC 3.1.3.27
   H2O + Phosphatidylglycerophosphate (dihexadecanoyl, n-C16:0) → Phosphatidylglycerol (dihexadecanoyl, n-C16:0) + phosphate  (cytosol)
   Genes: (WP_000154044.1 or ECB171_RS17675) or (WP_001256538.1 or ECB171_RS01120)

57. Phosphatidylserine syntase (n-C16:0) (PSSA160), EC 2.7.8.8
   CDP-1,2-dihexadecanoylglycerol + L-serine → CMP + H+ + phosphatidylserine (dihexadecanoyl, n-C16:0)  (cytosol)
   Genes: ECB171_RS20210

58. Phosphatidylserine decarboxylase (n-C16:0) (PSD160), EC 4.1.1.65
   H+ + phosphatidylserine (dihexadecanoyl, n-C16:0) → CO2 + phosphatidylethanolamine (dihexadecanoyl, n-C16:0)  (cytosol)
   Genes: ECB171_RS18420

59. 1-hexadecanoyl-sn-glycerol 3-phosphate O-acyltransferase (n-C16:0) (AGPAT160), EC 2.3.1.51
   1-hexadecanoyl-sn-glycerol 3-phosphate + Palmitoyl-ACP (n-C16:0ACP) → acyl carrier protein + 1,2-dihexadecanoyl-sn-glycerol 3-phosphate  (cytosol)
   Genes: ECB171_RS02960 or WP_000965712.1

60. Lysophospholipase L1 (2-acylglycerophosphotidate, n-C16:0) (LPLIPAL1A160), EC 3.1.1.5
   1-hexadecanoyl-sn-glycerol 3-phosphate + H2O → Glycerol 3-phosphate + H+ + Hexadecanoate (n-C16:0)  (cytosol)
   Genes: WP_000487654.1 or ECB171_RS19785

61. glycerol-3-phosphate acyltransferase (C16:1) (G3PAT161), EC 2.3.1.15
   Glycerol 3-phosphate + cis-hexadec-9-enoyl-[acyl-carrier protein] (n-C16:1) → 1-hexadec-9-enoyl-sn-glycerol 3-phosphate + acyl carrier protein  (cytosol)
   Genes: (WP_001272796.1 or ECB171_RS06150) or (ECB171_RS02760 and unknown gene)

62. 1-hexadec-7-enoyl-sn-glycerol 3-phosphate O-acyltransferase (n-C16:1) (AGPAT161), EC 2.3.1.51
   1-hexadec-9-enoyl-sn-glycerol 3-phosphate + cis-hexadec-9-enoyl-[acyl-carrier protein] (n-C16:1) → acyl carrier protein + 1,2-dihexadec-9-enoyl-sn-glycerol 3-phosphate  (cytosol)
   Genes: ECB171_RS02960 or WP_000965712.1

63. CDP-diacylglycerol synthetase (n-C16:1) (DASYN161), EC 2.7.7.41
   CTP + H+ + 1,2-dihexadec-9-enoyl-sn-glycerol 3-phosphate → CDP-1,2-dihexadec-9-enoylglycerol + Diphosphate  (cytosol)
   Genes: ECB171_RS01645 or ECB171_RS14715 or WP_000922446.1

64. CDP-Diacylglycerol pyrophostatase (n-C16:1) (CDAPPA161), EC 3.6.1.26
   CDP-1,2-dihexadec-9-enoylglycerol + H2O → CMP + 2 H+ + 1,2-dihexadec-9-enoyl-sn-glycerol 3-phosphate  (cytosol)
   Genes: ECB171_RS09805 or WP_000708998.1

65. Phosphatidylglycerol synthase (n-C16:1) (PGSA161), EC 2.7.8.5
   CDP-1,2-dihexadec-9-enoylglycerol + Glycerol 3-phosphate → CMP + H+ + Phosphatidylglycerophosphate (dihexadec-9-enoyl, n-C16:1)  (cytosol)
   Genes: ECB171_RS01640 or ECB171_RS24040 or WP_001160186.1

66. phosphatidylglycerol phosphate phosphatase (n-C16:1) (PGPP161), EC 3.1.3.27
   H2O + Phosphatidylglycerophosphate (dihexadec-9-enoyl, n-C16:1) → Phosphatidylglycerol (dihexadec-9-enoyl, n-C16:1) + phosphate  (cytosol)
   Genes: (WP_000154044.1 or ECB171_RS17675) or (WP_001256538.1 or ECB171_RS01120)

67. Phosphatidylserine syntase (n-C16:1) (PSSA161), EC 2.7.8.8
   CDP-1,2-dihexadec-9-enoylglycerol + L-serine → CMP + H+ + phosphatidylserine (dihexadec-9-enoyl, n-C16:1)  (cytosol)
   Genes: ECB171_RS20210

68. Phosphatidylserine decarboxylase (n-C16:1) (PSD161), EC 4.1.1.65
   H+ + phosphatidylserine (dihexadec-9-enoyl, n-C16:1) → CO2 + phosphatidylethanolamine (dihexadec-9enoyl, n-C16:1)  (cytosol)
   Genes: ECB171_RS18420

69. Lysophospholipase L1 (2-acylglycerophosphotidate, n-C16:1) (LPLIPAL1A161), EC 3.1.1.5
   1-hexadec-9-enoyl-sn-glycerol 3-phosphate + H2O → Glycerol 3-phosphate + H+ + Hexadecenoate (n-C16:1)  (cytosol)
   Genes: ECB171_RS19785 or WP_000487654.1

70. glycerol-3-phosphate acyltransferase (C18:0) (G3PAT180), EC 2.3.1.15
   Glycerol 3-phosphate + Octadecanoyl-ACP (n-C18:0ACP) → 1-octadecanoyl-sn-glycerol 3-phosphate + acyl carrier protein  (cytosol)
   Genes: (WP_001272796.1 or ECB171_RS06150) or (unknown gene and ECB171_RS02760)

71. stearoyl-1-acylglycerol-3-phosphate O-acyltransferase (ACOAAGPAT180), EC 2.3.1.51
   1-octadecanoyl-sn-glycerol 3-phosphate + Stearoyl-CoA (n-C18:0CoA) → CoA + 1,2-dioctadecanoyl-sn-glycerol 3-phosphate  (cytosol)
   Genes: WP_000965712.1 or ECB171_RS02960

72. CDP-diacylglycerol synthetase (n-C18:0) (DASYN180), EC 2.7.7.41
   CTP + H+ + 1,2-dioctadecanoyl-sn-glycerol 3-phosphate → CDP-1,2-dioctadecanoylglycerol + Diphosphate  (cytosol)
   Genes: WP_000922446.1 or ECB171_RS14715 or ECB171_RS01645

73. CDP-Diacylglycerol pyrophostatase (n-C18:0) (CDAPPA180), EC 3.6.1.26
   CDP-1,2-dioctadecanoylglycerol + H2O → CMP + 2 H+ + 1,2-dioctadecanoyl-sn-glycerol 3-phosphate  (cytosol)
   Genes: ECB171_RS09805 or WP_000708998.1

74. Phosphatidylglycerol synthase (n-C18:0) (PGSA180), EC 2.7.8.5
   CDP-1,2-dioctadecanoylglycerol + Glycerol 3-phosphate → CMP + H+ + Phosphatidylglycerophosphate (dioctadecanoyl, n-C18:0)  (cytosol)
   Genes: ECB171_RS01640 or ECB171_RS24040 or WP_001160186.1

75. phosphatidylglycerol phosphate phosphatase (n-C18:0) (PGPP180), EC 3.1.3.27
   H2O + Phosphatidylglycerophosphate (dioctadecanoyl, n-C18:0) → Phosphatidylglycerol (dioctadecanoyl, n-C18:0) + phosphate  (cytosol)
   Genes: (ECB171_RS17675 or WP_000154044.1) or (ECB171_RS01120 or WP_001256538.1)

76. Phosphatidylserine syntase (n-C18:0) (PSSA180), EC 2.7.8.8
   CDP-1,2-dioctadecanoylglycerol + L-serine → CMP + H+ + phosphatidylserine (dioctadecanoyl, n-C18:0)  (cytosol)
   Genes: ECB171_RS20210

77. Phosphatidylserine decarboxylase (n-C18:0) (PSD180), EC 4.1.1.65
   H+ + phosphatidylserine (dioctadecanoyl, n-C18:0) → CO2 + phosphatidylethanolamine (dioctadecanoyl, n-C18:0)  (cytosol)
   Genes: ECB171_RS18420

78. 1-octadecanoyl-sn-glycerol 3-phosphate O-acyltransferase (n-C18:0) (AGPAT180), EC 2.3.1.51
   1-octadecanoyl-sn-glycerol 3-phosphate + Octadecanoyl-ACP (n-C18:0ACP) → acyl carrier protein + 1,2-dioctadecanoyl-sn-glycerol 3-phosphate  (cytosol)
   Genes: ECB171_RS02960 or WP_000965712.1

79. Lysophospholipase L1 (2-acylglycerophosphotidate, n-C18:0) (LPLIPAL1A180), EC 3.1.1.5
   1-octadecanoyl-sn-glycerol 3-phosphate + H2O → Glycerol 3-phosphate + H+ + octadecanoate (n-C18:0)  (cytosol)
   Genes: ECB171_RS19785 or WP_000487654.1

80. glycerol-3-phosphate acyltransferase (C18:1) (G3PAT181), EC 2.3.1.15
   Glycerol 3-phosphate + cis-octadec-11-enoyl-[acyl-carrier protein] (n-C18:1) → 1-octadec-11-enoyl-sn-glycerol 3-phosphate + acyl carrier protein  (cytosol)
   Genes: (ECB171_RS06150 or WP_001272796.1) or (unknown gene and ECB171_RS02760)

81. 1-octadec-7-enoyl-sn-glycerol 3-phosphate O-acyltransferase (n-C18:1) (AGPAT181), EC 2.3.1.51
   1-octadec-11-enoyl-sn-glycerol 3-phosphate + cis-octadec-11-enoyl-[acyl-carrier protein] (n-C18:1) → acyl carrier protein + 1,2-dioctadec-11-enoyl-sn-glycerol 3-phosphate  (cytosol)
   Genes: WP_000965712.1 or ECB171_RS02960

82. CDP-diacylglycerol synthetase (n-C18:1) (DASYN181), EC 2.7.7.41
   CTP + H+ + 1,2-dioctadec-11-enoyl-sn-glycerol 3-phosphate → CDP-1,2-dioctadec-11-enoylglycerol + Diphosphate  (cytosol)
   Genes: WP_000922446.1 or ECB171_RS14715 or ECB171_RS01645

83. CDP-Diacylglycerol pyrophostatase (n-C18:1) (CDAPPA181), EC 3.6.1.26
   CDP-1,2-dioctadec-11-enoylglycerol + H2O → CMP + 2 H+ + 1,2-dioctadec-11-enoyl-sn-glycerol 3-phosphate  (cytosol)
   Genes: WP_000708998.1 or ECB171_RS09805

84. Phosphatidylglycerol synthase (n-C18:1) (PGSA181), EC 2.7.8.5
   CDP-1,2-dioctadec-11-enoylglycerol + Glycerol 3-phosphate → CMP + H+ + Phosphatidylglycerophosphate (dioctadec-11-enoyl, n-C18:1)  (cytosol)
   Genes: ECB171_RS01640 or WP_001160186.1 or ECB171_RS24040

85. phosphatidylglycerol phosphate phosphatase (n-C18:1) (PGPP181), EC 3.1.3.27
   H2O + Phosphatidylglycerophosphate (dioctadec-11-enoyl, n-C18:1) → Phosphatidylglycerol (dioctadec-11-enoyl, n-C18:1) + phosphate  (cytosol)
   Genes: (ECB171_RS17675 or WP_000154044.1) or (ECB171_RS01120 or WP_001256538.1)

86. Phosphatidylserine syntase (n-C18:1) (PSSA181), EC 2.7.8.8
   CDP-1,2-dioctadec-11-enoylglycerol + L-serine → CMP + H+ + phosphatidylserine (dioctadec-11-enoyl, n-C18:1)  (cytosol)
   Genes: ECB171_RS20210

87. Phosphatidylserine decarboxylase (n-C18:1) (PSD181), EC 4.1.1.65
   H+ + phosphatidylserine (dioctadec-11-enoyl, n-C18:1) → CO2 + phosphatidylethanolamine (dioctadec-11-enoyl, n-C18:1)  (cytosol)
   Genes: ECB171_RS18420

88. Lysophospholipase L1 (2-acylglycerophosphotidate, n-C18:1) (LPLIPAL1A181), EC 3.1.1.5
   1-octadec-11-enoyl-sn-glycerol 3-phosphate + H2O → Glycerol 3-phosphate + H+ + octadecenoate (n-C18:1)  (cytosol)
   Genes: WP_000487654.1 or ECB171_RS19785

89. anteisopentadecanoyl-glycerol-3-phosphate O-acyltransferase (G3PATAI15), EC 2.3.1.15
   fa4coa,Anteiso-C15:0 CoA Anteisopentadecanoyl-CoA + Glycerol 3-phosphate + H+ → 1-anteisopentadecanoyl-sn-glycerol 3-phosphate (12-methyl-tetradecanoyl, anteiso-C15) + CoA  (cytosol)
   Genes: (WP_001272796.1 or ECB171_RS06150) or (unknown gene and ECB171_RS02760)

90. anteisopentadecanoyl-1-acylglycerol-3-phosphate O-acyltransferase (ACOAAGPATAI15), EC 2.3.1.51
   1-anteisopentadecanoyl-sn-glycerol 3-phosphate (12-methyl-tetradecanoyl, anteiso-C15) + fa4coa,Anteiso-C15:0 CoA Anteisopentadecanoyl-CoA → CoA + H+ + 1,2-dianteisopentadecanoyl-sn-glycerol 3-phosphate (12-methyl-tetradecanoyl, anteiso-C15)  (cytosol)
   Genes: WP_000965712.1 or ECB171_RS02960

91. anteisopentadecanoyl-phosphatidate cytidylyltransferase (DASYNAI15), EC 2.7.7.41
   CTP + H+ + 1,2-dianteisopentadecanoyl-sn-glycerol 3-phosphate (12-methyl-tetradecanoyl, anteiso-C15) → CDP-1,2-dianteisopentadecanoylglycerol (12-methyl-tetradecanoyl, anteiso-C15) + Diphosphate  (cytosol)
   Genes: WP_000922446.1 or ECB171_RS01645 or ECB171_RS14715

92. anteisopentadecanoyl-CDPdiacylglycerolsn-glycerol-3-phosphate 3-phosphatidyltransferase (PGSAAI15), EC 2.7.8.5
   CDP-1,2-dianteisopentadecanoylglycerol (12-methyl-tetradecanoyl, anteiso-C15) + Glycerol 3-phosphate → CMP + H+ + Phosphatidylglycerophosphate (12-methyl-tetradecanoyl, anteiso-C15)  (cytosol)
   Genes: ECB171_RS24040 or WP_001160186.1 or ECB171_RS01640

93. anteisopentadecanoyl-Phosphatidylglycerophosphate phosphohydrolase (PGPPAI15), EC 3.1.3.27
   H2O + Phosphatidylglycerophosphate (12-methyl-tetradecanoyl, anteiso-C15) → Phosphatidylglycerol (12-methyl-tetradecanoyl, anteiso-C15) + phosphate  (cytosol)
   Genes: (ECB171_RS17675 or WP_000154044.1) or (WP_001256538.1 or ECB171_RS01120)

94. anteisopentadecanoyl-CDPdiacylglycerol-serine O-phosphatidyltransferase (PSSAAI15), EC 2.7.8.8
   CDP-1,2-dianteisopentadecanoylglycerol (12-methyl-tetradecanoyl, anteiso-C15) + L-serine → CMP + H+ + Phosphatidylserine (12-methyl-tetradecanoyl, anteiso-C15)  (cytosol)
   Genes: ECB171_RS20210

95. anteisopentadecanoyl-phosphatidylserine decarboxylase (PSDAI15), EC 4.1.1.65
   H+ + Phosphatidylserine (12-methyl-tetradecanoyl, anteiso-C15) → CO2 + Phosphatidylethanolamine (12-methyl-tetradecanoyl, anteiso-C15)  (cytosol)
   Genes: ECB171_RS18420

96. anteisoheptadecanoyl-glycerol-3-phosphate O-acyltransferase (G3PATAI17), EC 2.3.1.15
   fa12coa,Anteiso-C17:0 CoA Anteisoheptadecanoyl-CoA + Glycerol 3-phosphate → 1-anteisoheptadecanoyl-sn-glycerol 3-phosphate (14-methyl-hexadecanoyl, anteiso-C17) + CoA  (cytosol)
   Genes: (ECB171_RS06150 or WP_001272796.1) or (ECB171_RS02760 and unknown gene)

97. anteisoheptadecanoyl-1-acylglycerol-3-phosphate O-acyltransferase (ACOAAGPATAI17), EC 2.3.1.51
   1-anteisoheptadecanoyl-sn-glycerol 3-phosphate (14-methyl-hexadecanoyl, anteiso-C17) + fa12coa,Anteiso-C17:0 CoA Anteisoheptadecanoyl-CoA → CoA + 1,2-dianteisoheptadecanoyl-sn-glycerol 3-phosphate (14-methyl-hexadecanoyl, anteiso-C17)  (cytosol)
   Genes: ECB171_RS02960 or WP_000965712.1

98. anteisoheptadecanoyl-phosphatidate cytidylyltransferase (DASYNAI17), EC 2.7.7.41
   CTP + H+ + 1,2-dianteisoheptadecanoyl-sn-glycerol 3-phosphate (14-methyl-hexadecanoyl, anteiso-C17) → CDP-1,2-dianteisoheptadecanoylglycerol (14-methyl-hexadecanoyl, anteiso-C17) + Diphosphate  (cytosol)
   Genes: WP_000922446.1 or ECB171_RS01645 or ECB171_RS14715